One subsystem of Path2Models BMID000000141685, a genome-scale metabolic model of Vibrio furnissii (strain DSM 14383 / NCTC 11218): 30 reactions and 31 genes.
The model assigns no subsystems; reactions are grouped by the KEGG pathway of their KEGG reaction, so a group may be only a fragment of its pathway. Arrows are two-way because the pipeline did not curate directions.

1. R07764, EC 4.2.1.134
   H2O + (2E)-Octadecenoyl-[acp] <-> 3-Hydroxyoctadecanoyl-[acp]  (intracellular)
   Genes: vfu_A01080

2. R07763, EC 1.1.1.100
   H(+) + 3-Oxostearoyl-[acp] + NADPH <-> 3-Hydroxyoctadecanoyl-[acp] + NADP(+)  (intracellular)
   Genes: vfu_A00106 or vfu_A01308 or vfu_A01513 or vfu_B00263 or vfu_B01434 or vfu_B01436

3. (3R)-3-Hydroxypalmitoyl-[acyl-carrier-protein]:NADP+ oxidoreductase, EC 1.1.1.100, 2.3.1.85, 2.3.1.86
   H(+) + 3-oxopalmitoyl-[acyl-carrier protein] + NADPH <-> (3R)-3-Hydroxypalmitoyl-[acyl-carrier protein] + NADP(+)  (intracellular)
   Genes: vfu_A00106 or vfu_A01308 or vfu_A01513 or vfu_B00263 or vfu_B01434 or vfu_B01436

4. (3R)-3-Hydroxypalmitoyl-[acyl-carrier-protein] hydro-lyase, EC 2.3.1.85, 2.3.1.86, 4.2.1.59, 4.2.1.61
   H2O + trans-Hexadec-2-enoyl-[acp] <-> (3R)-3-Hydroxypalmitoyl-[acyl-carrier protein]  (intracellular)
   Genes: vfu_A01080 or vfu_A01923

5. (3R)-3-Hydroxytetradecanoyl-[acyl-carrier-protein]:NADP+ oxidoreductase, EC 1.1.1.100, 2.3.1.85, 2.3.1.86
   H(+) + 3-Oxotetradecanoyl-[acp] + NADPH <-> (3R)-3-Hydroxytetradecanoyl-[acyl-carrier protein] + NADP(+)  (intracellular)
   Genes: vfu_A00106 or vfu_A01308 or vfu_A01513 or vfu_B00263 or vfu_B01434 or vfu_B01436

6. (3R)-3-Hydroxypalmitoyl-[acyl-carrier-protein] hydro-lyase, EC 2.3.1.85, 2.3.1.86, 4.2.1.59, 4.2.1.61
   H2O + trans-Tetradec-2-enoyl-[acp] <-> (3R)-3-Hydroxytetradecanoyl-[acyl-carrier protein]  (intracellular)
   Genes: vfu_A01080 or vfu_A01923

7. (3R)-3-Hydroxydodecanoyl-[acyl-carrier-protein]:NADP+ oxidoreductase, EC 1.1.1.100, 2.3.1.85, 2.3.1.86
   H(+) + 3-Oxododecanoyl-[acp] + NADPH <-> (R)-3-Hydroxydodecanoyl-[acp] + NADP(+)  (intracellular)
   Genes: vfu_A00106 or vfu_A01308 or vfu_A01513 or vfu_B00263 or vfu_B01434 or vfu_B01436

8. (3R)-3-Hydroxybutanoyl-[acyl-carrier-protein] hydro-lyase, EC 2.3.1.85, 2.3.1.86, 4.2.1.58, 4.2.1.59, 4.2.1.60, 4.2.1.61
   H2O + trans-Dodec-2-enoyl-[acp] <-> (R)-3-Hydroxydodecanoyl-[acp]  (intracellular)
   Genes: vfu_A01080 or vfu_A01923

9. (3R)-3-Hydroxydecanoyl-[acyl-carrier-protein]:NADP+ oxidoreductase, EC 1.1.1.100, 2.3.1.85, 2.3.1.86
   H(+) + 3-Oxodecanoyl-[acp] + NADPH <-> (3R)-3-Hydroxydecanoyl-[acyl-carrier protein] + NADP(+)  (intracellular)
   Genes: vfu_A00106 or vfu_A01308 or vfu_A01513 or vfu_B00263 or vfu_B01434 or vfu_B01436

10. (3R)-3-Hydroxybutanoyl-[acyl-carrier-protein] hydro-lyase, EC 2.3.1.85, 2.3.1.86, 4.2.1.58, 4.2.1.59, 4.2.1.60, 4.2.1.61
   H2O + trans-Dec-2-enoyl-[acp] <-> (3R)-3-Hydroxydecanoyl-[acyl-carrier protein]  (intracellular)
   Genes: vfu_A01080 or vfu_A01923

11. (3R)-3-Hydroxyoctanoyl-[acyl-carrier-protein]:NADP+ oxidoreductase, EC 1.1.1.100, 2.3.1.85, 2.3.1.86
   H(+) + 3-Oxooctanoyl-[acp] + NADPH <-> (3R)-3-Hydroxyoctanoyl-[acyl-carrier protein] + NADP(+)  (intracellular)
   Genes: vfu_A00106 or vfu_A01308 or vfu_A01513 or vfu_B00263 or vfu_B01434 or vfu_B01436

12. (3R)-3-Hydroxybutanoyl-[acyl-carrier-protein] hydro-lyase, EC 2.3.1.85, 2.3.1.86, 4.2.1.58, 4.2.1.59, 4.2.1.61
   H2O + trans-Oct-2-enoyl-[acp] <-> (3R)-3-Hydroxyoctanoyl-[acyl-carrier protein]  (intracellular)
   Genes: vfu_A01080 or vfu_A01923

13. (3R)-3-Hydroxyhexanoyl-[acyl-carrier-protein]:NADP+ oxidoreductase, EC 1.1.1.100, 2.3.1.85, 2.3.1.86
   H(+) + 3-Oxohexanoyl-[acp] + NADPH <-> (R)-3-Hydroxyhexanoyl-[acp] + NADP(+)  (intracellular)
   Genes: vfu_A00106 or vfu_A01308 or vfu_A01513 or vfu_B00263 or vfu_B01434 or vfu_B01436

14. (3R)-3-Hydroxybutanoyl-[acyl-carrier-protein] hydro-lyase, EC 2.3.1.85, 2.3.1.86, 4.2.1.58, 4.2.1.59
   H2O + trans-Hex-2-enoyl-[acp] <-> (R)-3-Hydroxyhexanoyl-[acp]  (intracellular)
   Genes: vfu_A01080 or vfu_A01923

15. (3R)-3-Hydroxybutanoyl-[acyl-carrier protein]:NADP+ oxidoreductase, EC 1.1.1.100, 2.3.1.85, 2.3.1.86
   H(+) + acetoacetyl-[acyl-carrier protein] + NADPH <-> NADP(+) + (3R)-3-Hydroxybutanoyl-[acyl-carrier protein]  (intracellular)
   Genes: vfu_A00106 or vfu_A01308 or vfu_A01513 or vfu_B00263 or vfu_B01434 or vfu_B01436

16. (3R)-3-Hydroxybutanoyl-[acyl-carrier-protein] hydro-lyase, EC 4.2.1.58, 4.2.1.59
   H2O + But-2-enoyl-[acyl-carrier protein] <-> (3R)-3-Hydroxybutanoyl-[acyl-carrier protein]  (intracellular)
   Genes: vfu_A01080 or vfu_A01923

17. acetyl-CoA:[acyl-carrier-protein] S-acetyltransferase, EC 2.3.1.179, 2.3.1.180, 2.3.1.38, 2.3.1.41, 2.3.1.85, 2.3.1.86
   CoA + acetyl-[acyl-carrier protein] <-> acetyl-CoA(4-) + holo-[acyl-carrier protein]  (intracellular)
   Genes: vfu_A00110 or vfu_A01306 or vfu_B00433

18. R07762, EC 2.3.1.179, 2.3.1.199, 2.3.1.41
   CO(2) + 3-Oxostearoyl-[acp] + holo-[acyl-carrier protein] <-> carboxyacetyl-[acyl-carrier protein] + palmitoyl-[acyl-carrier protein]  (intracellular)
   Genes: vfu_A01310 or vfu_A01512 or vfu_A01213 or vfu_A01515

19. Acyl-[acyl-carrier-protein]:malonyl-[acyl-carrier-protein] C-acyltransferase (decarboxylating), EC 2.3.1.179, 2.3.1.180, 2.3.1.41, 2.3.1.85, 2.3.1.86
   acetyl-[acyl-carrier protein] + carboxyacetyl-[acyl-carrier protein] <-> acetoacetyl-[acyl-carrier protein] + CO(2) + holo-[acyl-carrier protein]  (intracellular)
   Genes: vfu_A00110 or vfu_A01306 or vfu_B00433 or vfu_A01213 or vfu_A01515 or vfu_A01310 or vfu_A01512

20. Tetradecanoyl-[acyl-carrier protein]:malonyl-[acyl-carrier-protein] C-acyltransferase (decarboxylating), EC 2.3.1.179, 2.3.1.180, 2.3.1.41, 2.3.1.85, 2.3.1.86
   CO(2) + 3-oxopalmitoyl-[acyl-carrier protein] + holo-[acyl-carrier protein] <-> carboxyacetyl-[acyl-carrier protein] + myristoyl-[acyl-carrier protein]  (intracellular)
   Genes: vfu_A01310 or vfu_A01512 or vfu_A01213 or vfu_A01515

21. dodecanoyl-[acyl-carrier-protein]:malonyl-[acyl-carrier-protein] C-acyltransferase (decarboxylating), EC 2.3.1.179, 2.3.1.180, 2.3.1.41, 2.3.1.85, 2.3.1.86
   CO(2) + 3-Oxotetradecanoyl-[acp] + holo-[acyl-carrier protein] <-> carboxyacetyl-[acyl-carrier protein] + a dodecanoyl-[acp]  (intracellular)
   Genes: vfu_A01310 or vfu_A01512 or vfu_A01213 or vfu_A01515

22. Dodecanoyl-[acyl-carrier-protein] hydrolase, EC 3.1.2.14, 3.1.2.21
   H2O + a dodecanoyl-[acp] <-> H(+) + laurate + holo-[acyl-carrier protein]  (intracellular)

23. Decanoyl-[acyl-carrier protein]:malonyl-[acyl-carrier-protein] C-acyltransferase (decarboxylating), EC 2.3.1.179, 2.3.1.180, 2.3.1.41, 2.3.1.85, 2.3.1.86
   CO(2) + 3-Oxododecanoyl-[acp] + holo-[acyl-carrier protein] <-> decanoyl-[acyl-carrier protein] + carboxyacetyl-[acyl-carrier protein]  (intracellular)
   Genes: vfu_A01310 or vfu_A01512 or vfu_A01213 or vfu_A01515

24. Octanoyl-[acyl-carrier protein]:malonyl-[acyl-carrier-protein] C-acyltransferase (decarboxylating), EC 2.3.1.179, 2.3.1.180, 2.3.1.41, 2.3.1.85, 2.3.1.86
   CO(2) + 3-Oxodecanoyl-[acp] + holo-[acyl-carrier protein] <-> carboxyacetyl-[acyl-carrier protein] + octanoyl-[acyl-carrier protein]  (intracellular)
   Genes: vfu_A01310 or vfu_A01512 or vfu_A01213 or vfu_A01515

25. hexanoyl-[acyl-carrier protein]:malonyl-[acyl-carrier-protein] C-acyltransferase (decarboxylating), EC 2.3.1.179, 2.3.1.180, 2.3.1.41, 2.3.1.85, 2.3.1.86
   CO(2) + 3-Oxooctanoyl-[acp] + holo-[acyl-carrier protein] <-> carboxyacetyl-[acyl-carrier protein] + Hexanoyl-[acp]  (intracellular)
   Genes: vfu_A01310 or vfu_A01512 or vfu_A01213 or vfu_A01515

26. butyryl-[acyl-carrier protein]:malonyl-[acyl-carrier-protein] C-acyltransferase (decarboxylating), EC 2.3.1.179, 2.3.1.180, 2.3.1.41, 2.3.1.85, 2.3.1.86
   CO(2) + 3-Oxohexanoyl-[acp] + holo-[acyl-carrier protein] <-> carboxyacetyl-[acyl-carrier protein] + Butyryl-[acp]  (intracellular)
   Genes: vfu_A01310 or vfu_A01512 or vfu_A01213 or vfu_A01515

27. Malonyl-CoA:[acyl-carrier-protein] S-malonyltransferase, EC 2.3.1.0, 2.3.1.39, 2.3.1.85, 2.3.1.86
   CoA + carboxyacetyl-[acyl-carrier protein] <-> malonyl-CoA(5-) + holo-[acyl-carrier protein]  (intracellular)
   Genes: vfu_A01307

28. Acetyl-CoA:carbon-dioxide ligase (ADP-forming), EC 6.4.1.2
   H(+) + malonyl-CoA(5-) + ADP + phosphate <-> acetyl-CoA(4-) + ATP + bicarbonate  (intracellular)
   Genes: vfu_A00068 or vfu_A00069 or vfu_A01085 or vfu_A02601 or vfu_B00914

29. Palmitate:CoA ligase (AMP-forming), EC 6.2.1.12, 6.2.1.3
   diphosphate(3-) + AMP + palmitoyl-CoA <-> palmitate + CoA + ATP  (intracellular)
   Genes: vfu_A00813 or vfu_A02474 or MetaCyc_GHFS_3149_MONOMER or MetaCyc_GHFS_3346_MONOMER or MetaCyc_GHFS_3752_MONOMER or MetaCyc_GHFS_3753_MONOMER or MetaCyc_GHFS_117_MONOMER or MetaCyc_GHFS_2441_MONOMER or MetaCyc_GHFS_2827_MONOMER

30. Acyl-[acyl-carrier-protein],hydrogen-donor:oxygen oxidoreductase, EC 1.14.19.2
   Oleoyl-[acyl-carrier protein] + 2 H2O + an oxidized electron acceptor <-> Octadecanoyl-[acyl-carrier protein] + AH2 + dioxygen  (intracellular)
   Genes: vfu_B00306

Subsystem: Fatty acid biosynthesis